One subsystem of AGORA2 Streptococcus agalactiae MRI Z1 199, a genome-scale metabolic model of Streptococcus agalactiae MRI Z1 199, version 2.01: 174 reactions and 3 genes.

reaction | equation | compartment | EC | gene rule | PMID
1-hydroxy S-ibuprofen beta-glucuronidase | 1-hydroxy S-ibuprofen-glucuronide + H2O → 1-hydroxy S-ibuprofen + D-glucuronate + H+ | cytosol | - | 1154836.3.1634_56.peg | -
1-OH-midazolam-glucuronide beta-glucuronidase | 1-OH-midazolam-glucuronide + H2O → 1-OH-midazolam + D-glucuronate | cytosol | - | 1154836.3.1634_56.peg | -
2-hydroxy-atorvastatin-acyl-glucuronide beta-glucuronidase | 2-hydroxy-atorvastatin-acyl-glucuronide + H2O → 2-hydroxy-atorvastatin-acid / ortho-hydroxy-atorvastatin acid + D-glucuronate + H+ | cytosol | - | 1154836.3.1634_56.peg | -
2-hydroxy-atorvastatin-lactone-glucuronide beta-glucuronidase | 2-hydroxy-atorvastatin-lactone-glucuronide + H2O → 2-hydroxy-atorvastatin-lactone / ortho-hydroxy-atorvastatin lactone + D-glucuronate | cytosol | - | 1154836.3.1634_56.peg | -
2-hydroxy-S-ibuprofen beta-glucuronidase | 2-hydroxy S-ibuprofen-glucuronide + H2O → 2-hydroxy-S-ibuprofen + D-glucuronate + H+ | cytosol | - | 1154836.3.1634_56.peg | -
2-Hydroxy Carbamazepine Glucuronide beta-glucuronidase | 2-Hydroxy Carbamazepine Glucuronide + H2O → 2-Hydroxycarbamazepine + D-glucuronate | cytosol | - | 1154836.3.1634_56.peg | -
2-Hydroxymetronidazole Glucuronide beta-glucuronidase | 2-Hydroxymetronidazole Glucuronide + H2O → 2-Hydroxymetronidazole + D-glucuronate | cytosol | - | 1154836.3.1634_56.peg | -
3-hydroxy S-ibuprofen beta-glucuronidase | 3-hydroxy S-ibuprofen-glucuronide + H2O → 3-hydroxy S-ibuprofen + D-glucuronate + H+ | cytosol | - | 1154836.3.1634_56.peg | -
3-Hydroxy Carbamazepine Glucuronide beta-glucuronidase | 3-Hydroxy Carbamazepine Glucuronide + H2O → 3-Hydroxycarbamazepine + D-glucuronate | cytosol | - | 1154836.3.1634_56.peg | -
3-Hydroxydesloratadine Glucuronide beta-glucuronidase | 3-Hydroxydesloratadine Glucuronide + H2O → 3-Hydroxydesloratadine + D-glucuronate | cytosol | - | 1154836.3.1634_56.peg | -
3-Hydroxy N-Desethylamiodarone Glucuronide (3-Hydroxy_MDEA_Glc) (M15) beta-glucuronidase | 3-Hydroxy N-Desethylamiodarone Glucuronide (3-Hydroxy_MDEA_Glc) (M15) + H2O → 3-Hydroxy N-Desethylamiodarone (3-Hydroxy_MDEA) (M8) + D-glucuronate | cytosol | - | 1154836.3.1634_56.peg | -
3-Hydroxymorphinan O-Glucuronide beta-glucuronidase | 3-Hydroxymorphinan O-Glucuronide + H2O → 3-Hydroxymorphinan + D-glucuronate | cytosol | - | 1154836.3.1634_56.peg | -
4-Dehydroxytempol 1-O-Glucuronide beta-glucuronidase | 4-Dehydroxytempol 1-O-Glucuronide + H2O → 4-Dehydroxytempol + D-glucuronate + H+ | cytosol | - | 1154836.3.1634_56.peg | -
4-OH-midazolam-glucuronide beta-glucuronidase | 4-OH-midazolam-glucuronide + H2O → 4-OH-midazolam + D-glucuronate | cytosol | - | 1154836.3.1634_56.peg | -
4-Hydroxydiclofenac Glucuronide beta-glucuronidase | 4-Hydroxydiclofenac Glucuronide + H2O → 4-Hydroxydiclofenac + D-glucuronate + H+ | cytosol | - | 1154836.3.1634_56.peg | -
4-Hydroxybenzyl Ketoprofen Glucuronide beta-glucuronidase | 4-Hydroxybenzyl Ketoprofen Glucuronide + H2O → 4-Hydroxybenzyl Ketoprofen + D-glucuronate + H+ | cytosol | - | 1154836.3.1634_56.peg | -
4-Hydroxy Levamisole Glucuronide beta-glucuronidase | 4-Hydroxy Levamisole Glucuronide + H2O → 4-Hydroxy Levamisole (M1) + D-glucuronate | cytosol | - | 1154836.3.1634_56.peg | -
4-Hydroxymethamphetamine Glucuronide beta-glucuronidase | 4-Hydroxymethamphetamine Glucuronide + H2O → 4-Hydroxymethamphetamine + D-glucuronate + H+ | cytosol | - | 1154836.3.1634_56.peg | -
4-Hydroxypropranolol Glucuronide beta-glucuronidase | 4-Hydroxypropranolol Glucuronide + H2O → 4-Hydroxypropanolol + D-glucuronate | cytosol | - | 1154836.3.1634_56.peg | -
4-Hydroxy Triazolam Glucuronide beta-glucuronidase | 4-Hydroxy Triazolam Glucuronide + H2O → 4-Hydroxytriazolam + D-glucuronate | cytosol | - | 1154836.3.1634_56.peg | -
4-Hydroxyvoriconazole Glucuronide beta-glucuronidase | 4-Hydroxyvoriconazole Glucuronide + H2O → 4-Hydroxyvoriconazole + D-glucuronate + H+ | cytosol | - | 1154836.3.1634_56.peg | -
5-hydroxy-fluvastatin-glucuronide beta-glucuronidase | 5-hydroxy-fluvastatin-glucuronide + H2O → 5-hydroxy-fluvastatin + D-glucuronate | cytosol | - | 1154836.3.1634_56.peg | -
5-Hydroxy-Sulfapyridine-O-Glucuronide beta-glucuronidase | 5-Hydroxy-Sulfapyridine-O-Glucuronide + H2O → 5-Hydroxy-Sulfapyridine + D-glucuronate + H+ | cytosol | - | 1154836.3.1634_56.peg | -
6-beta-OH-gliclazide-glucuronide beta-glucuronidase | 6-beta-OH-gliclazide-glucuronide + H2O → 6-beta-OH-gliclazide + D-glucuronate | cytosol | - | 1154836.3.1634_56.peg | -
6-hydroxy-fluvastatin-glucuronide beta-glucuronidase | 6-hydroxy-fluvastatin-glucuronide + H2O → 6-hydroxy-fluvastatin + D-glucuronate | cytosol | - | 1154836.3.1634_56.peg | -
7-beta-OH-gliclazide beta-glucuronidase | 7-beta-OH-gliclazide-glucuronide + H2O → 7-beta-OH-gliclazide + D-glucuronate | cytosol | - | 1154836.3.1634_56.peg | -
7-hydroxy-Efavirenz Glucuronide beta-glucuronidase | 7-hydroxy-Efavirenz Glucuronide + H2O → 7-hydroxy-Efavirenz + D-glucuronate + H+ | cytosol | - | 1154836.3.1634_56.peg | -
8 14-Dihydroxyefavirenz Glucuronide beta-glucuronidase | 8,14-Dihydroxyefavirenz Glucuronide + H2O → 8,14-Dihydroxyefavirenz + D-glucuronate + H+ | cytosol | - | 1154836.3.1634_56.peg | -
8-hydroxy-Efavirenz Glucuronide beta-glucuronidase | 8-hydroxy-Efavirenz Glucuronide + H2O → 8-hydroxy-Efavirenz + D-glucuronate + H+ | cytosol | - | 1154836.3.1634_56.peg | -
Acetaminophen glucuronide beta-glucuronidase | Acetaminophen glucuronide + H2O → acetaminophen/ paracetamol + D-glucuronate | cytosol | - | 1154836.3.1634_56.peg | -
Acetaminophen Glucuronide beta-glucuronidase | Acetaminophen Glucuronide + H2O → acetaminophen/ paracetamol + D-glucuronate | cytosol | - | 1154836.3.1634_56.peg | -
Acetyl 4-Aminobenzoylglycine Glucuronide beta-glucuronidase | Acetyl 4-Aminobenzoylglycine Glucuronide + H2O → Acetyl 4-Aminobenzoylglycine + D-glucuronate | cytosol | - | 1154836.3.1634_56.peg | -
4-Hydroxyalprazolam Glucuronide beta-glucuronidase | 4-Hydroxyalprazolam Glucuronide + H2O → 4-Hydroxyalprazolam + D-glucuronate | cytosol | - | 1154836.3.1634_56.peg | -
Alpha-Hydroxyalprazolam Glucuronide beta-glucuronidase | Alpha-Hydroxyalprazolam Glucuronide + H2O → Alpha-Hydroxyalprazolam + D-glucuronate | cytosol | - | 1154836.3.1634_56.peg | -
Desmethylalfentanil Glucuronide (AM14 Glucuronide) beta-glucuronidase | Desmethylalfentanil Glucuronide (AM14 Glucuronide) + H2O → Desmethylalfentanil (AM14) + D-glucuronate + H+ | cytosol | - | 1154836.3.1634_56.peg | -
AM1c-glucuronide (cyclosporine) beta-glucuronidase | AM1c-glucuronide (cyclosporine) + H2O → AM1c (cyclosporine) + D-glucuronate | cytosol | - | 1154836.3.1634_56.peg | -
N-(4-Hydroxyphenyl)Propanamide Glucuronide (AM5 Glucuronide) beta-glucuronidase | N-(4-Hydroxyphenyl)Propanamide Glucuronide (AM5 Glucuronide) + H2O → N-(4-Hydroxyphenyl)Propanamide (AM5) + D-glucuronate + H+ | cytosol | - | 1154836.3.1634_56.peg | -
Desmethylnoralfentanil Glucuronide (AM6 Glucuronide) beta-glucuronidase | Desmethylnoralfentanil Glucuronide (AM6 Glucuronide) + H2O → Desmethylnoralfentanil (AM6) + D-glucuronate + H+ | cytosol | - | 1154836.3.1634_56.peg | -
Carboxylamiodarone Glucuronide (M19) beta-glucuronidase | Carboxylamiodarone Glucuronide (M19) + H2O → Carboxylamiodarone (M12) + D-glucuronate + H+ | cytosol | - | 1154836.3.1634_56.peg | -
Amiodarone Glucuronide (M16) beta-glucuronidase | Amiodarone Glucuronide (M16) + H2O → Amiodarone + D-glucuronate + H+ | cytosol | - | 1154836.3.1634_56.peg | -
Amantadine M6 Glucuronide beta-glucuronidase | Amantadine M6 Glucuronide + H2O → Oxidation Product Of M3 M6 + D-glucuronate | cytosol | - | 1154836.3.1634_56.peg | -
4-Aminobenzoylglycine Glucuronide beta-glucuronidase | 4-Aminobenzoylglycine Glucuronide + H2O → 4-Aminobenzoylglycine + D-glucuronate | cytosol | - | 1154836.3.1634_56.peg | -
atorvastatin-acyl-glucuronide / G2 beta-glucuronidase | atorvastatin-acyl-glucuronide / G2 → atorvastatin-lactone + D-glucuronate | cytosol | - | 1154836.3.1634_56.peg | -
atorvastatin-ether-glucuronide -G1 beta-glucuronidase | atorvastatin-ether-glucuronide -G1 + 2 H2O → atorvastatin-acid + 2 D-glucuronate | cytosol | - | 1154836.3.1634_56.peg | -
atorvastatin-lactone-ether-glucuronide / G3 beta-glucuronidase | atorvastatin-lactone-ether-glucuronide / G3 + H2O → atorvastatin-lactone + D-glucuronate | cytosol | - | 1154836.3.1634_56.peg | -
Bis-(P-Hydroxy-Phenyl)-Pyridyl-2-Methane Glucuronide beta-glucuronidase | Bis-(P-Hydroxy-Phenyl)-Pyridyl-2-Methane Glucuronide + H2O → (Bis-(P-Hydroxyphenyl)-Pyridyl-2-Methane + D-glucuronate + H+ | cytosol | - | 1154836.3.1634_56.peg | -
BILR M10 beta-glucuronidase | BILR M10 + H2O → BILR 355 + D-glucuronate + H+ | cytosol | - | 1154836.3.1634_56.peg | -
BILR M12 beta-glucuronidase | BILR M12 + H2O → BILR M7 + D-glucuronate + H+ | cytosol | - | 1154836.3.1634_56.peg | -
BILR M15 beta-glucuronidase | BILR M15 + H2O → BILR M14 + D-glucuronate + H+ | cytosol | - | 1154836.3.1634_56.peg | -
BILR M16 beta-glucuronidase | BILR M16 + H2O → BILR 355 + D-glucuronate + H+ | cytosol | - | 1154836.3.1634_56.peg | -
Bosentan Glucuronide beta-glucuronidase | Bosentan Glucuronide + H2O → Bosentan + D-glucuronate + H+ | cytosol | - | 1154836.3.1634_56.peg | -
Benzoic Acid Glucuronide beta-glucuronidase | Benzoic Acid Glucuronide + H2O → benzoate + D-glucuronate + H+ | cytosol | - | 1154836.3.1634_56.peg | -
S-carboxy ibuprofen beta-glucuronidase | S-carboxy ibuprofen glucuronide + H2O → S-carboxy ibuprofen + D-glucuronate + H+ | cytosol | - | 1154836.3.1634_56.peg | -
Carbamazepine Glucuronide beta-glucuronidase | Carbamazepine Glucuronide + H2O → Carbamazepine + D-glucuronate | cytosol | - | 1154836.3.1634_56.peg | -
CD6168 Glucuronide beta-glucuronidase | CD6168 Glucuronide + H2O → CD6168 + D-glucuronate + 2 H+ | cytosol | - | 1154836.3.1634_56.peg | -
Chloramphenicol 3-Glucuronide beta-glucuronidase | Chloramphenicol 3-Glucuronide + H2O → Chloramphenicol + D-glucuronate | cytosol | - | 1154836.3.1634_56.peg | -
Chloramphenicol Microbiota nitroreduction | Chloramphenicol + H+ + NADPH ⇌ H2O + NADP+ + Nitrosochloramphenicol | cytosol | - | 1154836.3.384.peg | -
Carboxycelecoxib Glucuronide beta-glucuronidase | Carboxycelecoxib Glucuronide + H2O → Carboxycelecoxib + D-glucuronate + H+ | cytosol | - | 1154836.3.1634_56.peg | -
Celecoxib Glucuronide beta-glucuronidase | Celecoxib Glucuronide + H2O → Celecoxib + D-glucuronate | cytosol | - | 1154836.3.1634_56.peg | -
Clopidogrel Acyl-Beta-D-Glucuronide beta-glucuronidase | Clopidogrel Acyl-Beta-D-Glucuronide + H2O → Clopidogrel Carboxylic Acid + D-glucuronate | cytosol | - | 1154836.3.1634_56.peg | -
cerivastatin-M1-glucuronide beta-glucuronidase | cerivastatin-M1-glucuronide + H2O → cerivastatin-M1 + D-glucuronate | cytosol | - | 1154836.3.1634_56.peg | -
cerivastatin-M23-glucuronide beta-glucuronidase | cerivastatin-M23-glucuronide + H2O → cerivastatin-M23 + D-glucuronate | cytosol | - | 1154836.3.1634_56.peg | -
Clonazepam Microbiota nitroreduction | Clonazepam + 3 H+ + 3 NADPH ⇌ 7-Aminoclonazepam + 2 H2O + 3 NADP+ | cytosol | - | 1154836.3.384.peg | -
Deaminated Amiodarone Glucuronide (M14) beta-glucuronidase | Deaminated Amiodarone Glucuronide (M14) + H2O → Deaminated Amiodarone (M5) + D-glucuronate | cytosol | - | 1154836.3.1634_56.peg | -
Diclofenac Acyl Glucuronide beta-glucuronidase | Diclofenac Acyl Glucuronide + H2O → Diclofenac + D-glucuronate + H+ | cytosol | - | 1154836.3.1634_56.peg | -
Di-N-Desethylamiodarone Glucuronide Conjugate (DDEA_Glc) beta-glucuronidase | Di-N-Desethylamiodarone Glucuronide Conjugate (DDEA_Glc) + H2O → Di-N-Desethylamiodarone (DDEA) + D-glucuronate | cytosol | - | 1154836.3.1634_56.peg | -
Desmethylastemozole Glucuronide beta-glucuronidase | Desmethylastemozole Glucuronide + H2O → Desmethylastemizole + D-glucuronate | cytosol | - | 1154836.3.1634_56.peg | -
Cytidine Deaminase (Gemcitabine) | Gemcitabine + H2O + H+ → 2,2-Difluorodeoxyuridine + Ammonium | cytosol | - | 1154836.3.1862.peg | -
Digoxin 16-Glucuronide beta-glucuronidase | Digoxin 16-Glucuronide + H2O → Digoxin + D-glucuronate + H+ | cytosol | - | 1154836.3.1634_56.peg | -
Deleobuvir Glucuronide beta-glucuronidase | Deleobuvir Glucuronide + H2O → Deleobuvir + D-glucuronate + 2 H+ | cytosol | - | 1154836.3.1634_56.peg | -
Donepezil Metabolite M11 beta-glucuronidase | Donepezil Metabolite M11 + H2O → 6-O-Desmethyldonepezil + D-glucuronate | cytosol | - | 1154836.3.1634_56.peg | -
Donepezil Metabolite M12 beta-glucuronidase | Donepezil Metabolite M12 + H2O → 5-O-Desmethyl Donepezil + D-glucuronate | cytosol | - | 1154836.3.1634_56.peg | -
Donepezil Metabolite M13 beta-glucuronidase | Donepezil Metabolite M13 + H2O → Donepezil Metabolite M9 + D-glucuronate | cytosol | - | 1154836.3.1634_56.peg | -
Donepezil Metabolite M14 beta-glucuronidase | Donepezil Metabolite M14 + H2O → Donepezil Metabolite M9 + D-glucuronate | cytosol | - | 1154836.3.1634_56.peg | -
Etravarine Dihydroxylated Glucuronide beta-glucuronidase | Etravarine Dihydroxylated Glucuronide + H2O → Etravarine Dihydroxylated (M4, M5, M6) + D-glucuronate + H+ | cytosol | - | 1154836.3.1634_56.peg | -
Dihydroxyvoriconazole Glucuronide beta-glucuronidase | Dihydroxyvoriconazole Glucuronide + H2O → Dihydroxyvoriconazole + D-glucuronate + H+ | cytosol | - | 1154836.3.1634_56.peg | -
Dextrorphan O-Glucuronide beta-glucuronidase | Dextrorphan O-Glucuronide + H2O → Dextrorphan + D-glucuronate + H+ | cytosol | - | 1154836.3.1634_56.peg | -
Efavirenz Glucuronide beta-glucuronidase | Efavirenz Glucuronide + H2O → Efavirenz + D-glucuronate + H+ | cytosol | - | 1154836.3.1634_56.peg | -
Eltrombopag Glucuronide (M2) beta-glucuronidase | Eltrombopag Glucuronide (M2) + H2O → Eltrombopag + D-glucuronate + H+ | cytosol | - | 1154836.3.1634_56.peg | -
Eltrombopag M4 (Glucuronide Conjugate) beta-glucuronidase | Eltrombopag M4 (Glucuronide Conjugate) + H2O → D-glucuronate + H+ + Sb_Y (Intermediate Of M4) | cytosol | - | 1154836.3.1634_56.peg | -
Estradiol-17-glucuronide beta-glucuronidase | 17beta-estradiol 3-glucosiduronic acid + H2O → Estradiol c + D-glucuronate + H+ | cytosol | - | 1154836.3.1634_56.peg | -
Estriol-16-glucuronide beta-glucuronidase | 16-Glucuronide-estriol + H2O → Estriol c + D-glucuronate + H+ | cytosol | - | 1154836.3.1634_56.peg | -
Estrone-3-glucuronide beta-glucuronidase | estrone 3-glucosiduronic acid + H2O → Estrone cytosol + D-glucuronate + H+ | cytosol | - | 1154836.3.1634_56.peg | -
Ezetimibe Glucuronide beta-glucuronidase | Ezetimibe Glucuronide + H2O → Ezetimibe + D-glucuronate | cytosol | - | 1154836.3.1634_56.peg | -
fluvstatin-glucuronide beta-glucuronidase | fluvstatin-glucuronide + H2O → fluvastatin + D-glucuronate | cytosol | - | 1154836.3.1634_56.peg | -
des-isopropyl-dihydro-fluvastatin-tetranor-glucuronide beta-glucuronidase | des-isopropyl-dihydro-fluvastatin-tetranor-glucuronide + H2O → des-isopropyl-dihydro-fluvastatin-tetranor + D-glucuronate | cytosol | - | 1154836.3.1634_56.peg | -
Galantamine Glucuronide beta-glucuronidase | Galantamine Glucuronide + H2O → D-glucuronate + Galantamine | cytosol | - | 1154836.3.1634_56.peg | -
Gemfibrozil 1-O-Beta-Glucuronide beta-glucuronidase | Gemfibrozil 1-O-Beta-Glucuronide + H2O → D-glucuronate + Gemfibrozil + H+ | cytosol | - | 1154836.3.1634_56.peg | -
M3 Glucuronide beta-glucuronidase | M3 Glucuronide + H2O → D-glucuronate + Gemfibrozil M3 (Benzoic Acid Metabolite) + H+ | cytosol | - | 1154836.3.1634_56.peg | -
M2 Glucuronide beta-glucuronidase | M2 Glucuronide + H2O → D-glucuronate + Gemfibrozil M2 (Benzyl Alcohol Metabolite) + H+ | cytosol | - | 1154836.3.1634_56.peg | -
M1 Glucuronide beta-glucuronidase | M1 Glucuronide + H2O → D-glucuronate + Gemfibrozil M1 (4-Ring Hydroxylated Metabolite) + H+ | cytosol | - | 1154836.3.1634_56.peg | -
glucuronide-thiomethyl-acetaminophen conjugate beta-glucuronidase | glucuronide-thiomethyl-acetaminophen conjugate + H2O → D-glucuronate + thiomethyl-conjugate-acetaminophen | cytosol | - | 1154836.3.1634_56.peg | -
Hesperetin 3 7-Diglucuronide beta-glucuronidase | H2O + Hesperetin 3,7-Diglucuronide → D-glucuronate + Hesperetin 7-O-Glucuronide (Aglycone Of Hesperidin) | cytosol | - | 1154836.3.1634_56.peg | -
Hesperetin 7-O-Glucuronide (Aglycone Of Hesperidin) beta-glucuronidase | H2O + Hesperetin 7-O-Glucuronide (Aglycone Of Hesperidin) → D-glucuronate + Hesperetin | cytosol | - | 1154836.3.1634_56.peg | -
Hesperetin 3 7-Diglucuronide beta-glucuronidase | H2O + Hesperetin 3,7-Diglucuronide → D-glucuronate + Hesperetin 3-O-Glucuronide (Aglycone Of Hesperidin) | cytosol | - | 1154836.3.1634_56.peg | -
Hesperetin 3-O-Glucuronide (Aglycone Of Hesperidin) beta-glucuronidase | H2O + Hesperetin 3-O-Glucuronide (Aglycone Of Hesperidin) → D-glucuronate + Hesperetin | cytosol | - | 1154836.3.1634_56.peg | -
Hesperetin 3-O-Glucuronide 7-Sulfate beta-glucuronidase | H2O + Hesperetin 3-O-Glucuronide 7-Sulfate → D-glucuronate + H+ + Hesperetin 7-O-Sulfate | cytosol | - | 1154836.3.1634_56.peg | -
Hesperetin 7-O-Glucuronide 3-Sulfate beta-glucuronidase | H2O + Hesperetin 7-O-Glucuronide 3-Sulfate → D-glucuronate + H+ + Hesperetin 3-O-Sulfate | cytosol | - | 1154836.3.1634_56.peg | -
ibuprofen acyl glucuronide beta-glucuronidase | H2O + ibuprofen acyl glucuronide → D-glucuronate + H+ + ibuprofen-S | cytosol | - | 1154836.3.1634_56.peg | -
Indomethacin Glucuronide beta-glucuronidase | H2O + Indomethacin Glucuronide → D-glucuronate + H+ + Indomethacin | cytosol | - | 1154836.3.1634_56.peg | -
Indanyl Glucuronide M1 beta-glucuronidase | H2O + Indanyl Glucuronide M1 → D-glucuronate + H+ + Indinavir | cytosol | - | 1154836.3.1634_56.peg | -
Isosorbide 5-Mononitrate 2-Beta-D-Glucuronide beta-glucuronidase | H2O + Isosorbide 5-Mononitrate 2-Beta-D-Glucuronide → D-glucuronate + Isosorbide 5-Mononitrate | cytosol | - | 1154836.3.1634_56.peg | -
Ketoprofen Glucuronide beta-glucuronidase | H2O + Ketoprofen Glucuronide → D-glucuronate + H+ + Ketoprofen (2-(3-Benzoylphenyl)Propionic Acid) | cytosol | - | 1154836.3.1634_56.peg | -
Losartan-N1-glucuronide beta-glucuronidase | H2O + Losartan-N1-glucuronide → D-glucuronate + H+ + Losartan | cytosol | - | 1154836.3.1634_56.peg | -
Losartan-M4 (glucuronide derivative) beta-glucuronidase | H2O + Losartan-M4 (glucuronide derivative) → D-glucuronate + H+ + Losartan-E3174/ losartan-M6 | cytosol | - | 1154836.3.1634_56.peg | -
Losartan-N2-glucuronide / Losartan-M7 beta-glucuronidase | H2O + Losartan-N2-glucuronide / Losartan-M7 → D-glucuronate + H+ + Losartan | cytosol | - | 1154836.3.1634_56.peg | -
Midazolam-glucuronide beta-glucuronidase | H2O + Midazolam-Glucuronide → D-glucuronate + H+ + Midazolam | cytosol | - | 1154836.3.1634_56.peg | -
Midazolam Glucuronide beta-glucuronidase | H2O + Midazolam Glucuronide → D-glucuronate + Midazolam | cytosol | - | 1154836.3.1634_56.peg | -
Misonidazole Glucuronide beta-glucuronidase | H2O + Misonidazole Glucuronide → D-glucuronate + Misonidazole | cytosol | - | 1154836.3.1634_56.peg | -
Morphine 3-Glucuronide beta-glucuronidase | H2O + Morphine 3-Glucuronide → D-glucuronate + H+ + Morphine | cytosol | - | 1154836.3.1634_56.peg | -
Morphine 6-Glucuronide beta-glucuronidase | H2O + Morphine 6-Glucuronide → D-glucuronate + H+ + Morphine | cytosol | - | 1154836.3.1634_56.peg | -
Metronidazole Beta-D-Glucuronide beta-glucuronidase | H2O + Metronidazole Beta-D-Glucuronide → D-glucuronate + Metronidazole | cytosol | - | 1154836.3.1634_56.peg | -
Nisoldipine (M5) Glucuronide beta-glucuronidase | H2O + Nisoldipine (M5) Glucuronide → D-glucuronate + H+ + Nisoldipine (M5) | cytosol | - | 1154836.3.1634_56.peg | -
Norverapamil Glucuronide beta-glucuronidase | H2O + H+ + Norverapamil Glucuronide → D-glucuronate + Norverapamil | cytosol | - | 1154836.3.1634_56.peg | -
Nitrazepam Microbiota nitroreduction | 3 H+ + 3 NADPH + Nitrazepam, Benzalin, Neozepam ⇌ 7-Amino Nitrozepam + 2 H2O + 3 NADP+ | cytosol | - | 1154836.3.384.peg | -
N-Hydroxylated Phenacetin Glucuronide beta-glucuronidase | N-Hydroxylated Phenacetin Glucuronide + H2O → N-Hydroxylated Phenacetin + D-glucuronate | cytosol | - | 1154836.3.1634_56.peg | -
O-Desmethylepigalantamine Glucuronide beta-glucuronidase | H2O + O-Desmethylepigalantamine Glucuronide → D-glucuronate + O-Desmethylepigalantamine | cytosol | - | 1154836.3.1634_56.peg | -
O-Desmethylgalantamine Glucuronide beta-glucuronidase | H2O + O-Desmethylgalantamine Glucuronide → D-glucuronate + O-Desmethylgalantamine | cytosol | - | 1154836.3.1634_56.peg | -
Etravarine Monohydroxylated Glucuronide (M7) beta-glucuronidase | H2O + Etravarine Monohydroxylated Glucuronide (M7) → D-glucuronate + H+ + Etravarine Monohydroxylated (M1, M2, M3) | cytosol | - | 1154836.3.1634_56.peg | -
Phenobarbital O-Glucuronide beta-glucuronidase | H2O + Phenobarbital O-Glucuronide → D-glucuronate + P-Hydroxyphenobarbital | cytosol | - | 1154836.3.1634_56.peg | -
3-(3-Hydroxyphenyl)Propionate Glucuronide beta-glucuronidase | H2O + 3-(3-Hydroxyphenyl)Propionate Glucuronide → D-glucuronate + p-hydroxyphenylpropionic acid | cytosol | - | 1154836.3.1634_56.peg | -
Phenacetin Glucuronide beta-glucuronidase | H2O + Phenacetin Glucuronide → N-Hydroxylated Phenacetin + D-glucuronate | cytosol | - | 1154836.3.1634_56.peg | -
Probenecid Acyl Beta-D-Glucuronide beta-glucuronidase | H2O + Probenecid Acyl Beta-D-Glucuronide → D-glucuronate + H+ + Probenecid | cytosol | - | 1154836.3.1634_56.peg | -
Prontosil Glucuronide beta-glucuronidase | H2O + Prontosil Glucuronide → D-glucuronate + Prontosil | cytosol | - | 1154836.3.1634_56.peg | -
Propranolol Glucuronide beta-glucuronidase | H2O + Propranolol Glucuronide → D-glucuronate + Propranolol | cytosol | - | 1154836.3.1634_56.peg | -
Paroxetine Mii Glucuronide beta-glucuronidase | H2O + Paroxetine Mii Glucuronide → D-glucuronate + H+ + Paroxetine Mii | cytosol | - | 1154836.3.1634_56.peg | -
Paroxetine Mi Glucuronide beta-glucuronidase | H2O + Paroxetine Mi Glucuronide → D-glucuronate + H+ + Paroxetine Mi | cytosol | - | 1154836.3.1634_56.peg | -
pitavastatin-glucuronide beta-glucuronidase | 2 H2O + pitavastatin-glucuronide → 2 D-glucuronate + 2 H+ + pitavastatin | cytosol | - | 1154836.3.1634_56.peg | -
pravastatin glucuronide beta-glucuronidase | H2O + pravastatin glucuronide → D-glucuronate + pravastatin | cytosol | - | 1154836.3.1634_56.peg | -
Lactam N-Glucuronide Of R406 beta-glucuronidase | H2O + Lactam N-Glucuronide Of R406 → D-glucuronate + H+ + R406 | cytosol | - | 1154836.3.1634_56.peg | -
Glucuronide R529 beta-glucuronidase | H2O + Glucuronide R529 → D-glucuronate + H+ + R529 | cytosol | - | 1154836.3.1634_56.peg | -
Regorafenib-glucuronide beta-glucuronidase | H2O + regorafenib-N-ß-glucuronide → D-glucuronate + H+ + Regorafenib | cytosol | - | 1154836.3.1634_56.peg | -
Repaglinide Acyl-Beta-D-Glucuronide beta-glucuronidase | H2O + Repaglinide Acyl-Beta-D-Glucuronide → D-glucuronate + H+ + Repaglinide | cytosol | - | 1154836.3.1634_56.peg | -
SKF 104557 Carbamyl Glucuronide beta-glucuronidase | H2O + SKF 104557 Carbamyl Glucuronide → CO2 + D-glucuronate + H+ + SKF 104557 (N-Despropyl Ropinirole) | cytosol | - | 1154836.3.1634_56.peg | -
SKF 96990 Glucuronide beta-glucuronidase | H2O + SKF 96990 Glucuronide → D-glucuronate + SKF 96990 | cytosol | - | 1154836.3.1634_56.peg | -
SKF 89124 Glucuronide beta-glucuronidase | H2O + SKF 89124 Glucuronide → D-glucuronate + Hydroxy Ropinirole | cytosol | - | 1154836.3.1634_56.peg | -
rosuvastatin-glucuronide beta-glucuronidase | 2 H2O + rosuvastatin-glucuronide → 2 D-glucuronate + 2 H+ + rosuvastatin | cytosol | - | 1154836.3.1634_56.peg | -
R-6-Hydroxywarfarin Glucuronate beta-glucuronidase | R-6-Hydroxywarfarin Glucuronate + H2O → R-6-Hydroxywarfarin + D-glucuronate + 2 H+ | cytosol | - | 1154836.3.1634_56.peg | -
R-7-Hydroxy Warfarin Glucuronate beta-glucuronidase | R-7-Hydroxy Warfarin Glucuronate + H2O → R-7-Hydroxywarfarin + D-glucuronate + 2 H+ | cytosol | - | 1154836.3.1634_56.peg | -
R-8-Hydroxywarfarin Glucuronate beta-glucuronidase | R-8-Hydroxywarfarin Glucuronate + H2O → R-8-Hydroxywarfarin + D-glucuronate + 2 H+ | cytosol | - | 1154836.3.1634_56.peg | -
SCH 488128 beta-glucuronidase | H2O + SCH 488128 → Ezetimibe + D-glucuronate | cytosol | - | 1154836.3.1634_56.peg | -
SCH 57871 Glucuronide beta-glucuronidase | H2O + SCH 57871 Glucuronide → D-glucuronate + SCH 57871 | cytosol | - | 1154836.3.1634_56.peg | -
Nw 1689 Acyl Glucuronide beta-glucuronidase | H2O + Nw 1689 Acyl Glucuronide → D-glucuronate + H+ + Nw 1689 (N-Dealkylated Safinamide) | cytosol | - | 1154836.3.1634_56.peg | -
Sulfathiazole Glucuronide beta-glucuronidase | H2O + Sulfathiazole Glucuronide → D-glucuronate + Sulfathiazole | cytosol | - | 1154836.3.1634_56.peg | -
simvastatin-acyl-glucuronide beta-glucuronidase | H2O + simvastatin-acyl-glucuronide → D-glucuronate + H+ + simvastatin dihydroxy acid form | cytosol | - | 1154836.3.1634_56.peg | -
2-Sulfamoylacetylphenol Glucuronide beta-glucuronidase | H2O + 2-Sulfamoylacetylphenol Glucuronide → D-glucuronate + H+ + 2-Sulfamoylacetylphenol | cytosol | - | 1154836.3.1634_56.peg | -
SN38 glucuronide beta-glucuronidase | H2O + SN38 glucuronide → D-glucuronate + H+ + SN-38 | cytosol | - | 1154836.3.1634_56.peg | -
Sulfinpyrazone Glucuronide beta-glucuronidase | H2O + Sulfinpyrazone Glucuronide → D-glucuronate + Sulfinpyrazone | cytosol | - | 1154836.3.1634_56.peg | -
Sulfinpyrazone Sulfone Glucuronide beta-glucuronidase | H2O + Sulfinpyrazone Sulfone Glucuronide → D-glucuronate + Sulfinpyrazone Sulfone | cytosol | - | 1154836.3.1634_56.peg | -
Sitagliptin M3 (Ether Glucuronide Conjugate Of A Hydroxylated Derivative) beta-glucuronidase | H2O + Sitagliptin M3 (Ether Glucuronide Conjugate Of A Hydroxylated Derivative) → D-glucuronate + Sitagliptin | cytosol | - | 1154836.3.1634_56.peg | -
Sitagliptin M4 (N-Carbomyl Glucuronide Conjugate) beta-glucuronidase | H2O + H+ + Sitagliptin M4 (N-Carbomyl Glucuronide Conjugate) → CO2 + D-glucuronate + Sitagliptin | cytosol | - | 1154836.3.1634_56.peg | -
S-4-Hydroxywarfarin Glucuronate beta-glucuronidase | S-4-Hydroxywarfarin Glucuronate + H2O → S-4-Hydroxywarfarin + D-glucuronate + 2 H+ | cytosol | - | 1154836.3.1634_56.peg | -
S-6-Hydroxywarfarin Glucuronate beta-glucuronidase | S-6-Hydroxywarfarin Glucuronate + H2O → S-6-Hydroxywarfarin + D-glucuronate + 2 H+ | cytosol | - | 1154836.3.1634_56.peg | -
N-(2-Methyl-3-Chlorophenyl)-Anthranilic Acid beta-glucuronidase | H2O + N-(2-Methyl-3-Chlorophenyl)-Anthranilic Acid → D-glucuronate + H+ + Tolfenamic Acid | cytosol | - | 1154836.3.1634_56.peg | -
Troglitazone Glucuronide beta-glucuronidase | H2O + Troglitazone Glucuronide → D-glucuronate + Troglitazone | cytosol | - | 1154836.3.1634_56.peg | -
N-(2-Hydroxymethyl-3-Chlorophenyl)-Anthranilic Acid beta-glucuronidase | H2O + N-(2-Hydroxymethyl-3-Chlorophenyl)-Anthranilic Acid → D-glucuronate + H+ + Tolfenamic Acid 2 | cytosol | - | 1154836.3.1634_56.peg | -
N-(2-Hydroxymethyl-3-Chloro-4-Hydroxyphenyl)-Anthranilic Acid beta-glucuronidase | H2O + N-(2-Hydroxymethyl-3-Chloro-4-Hydroxyphenyl)-Anthranilic Acid → D-glucuronate + H+ + Tolfenamic Acid 2A | cytosol | - | 1154836.3.1634_56.peg | -
N-(2-Formyl-3-Chlorophenyl) Anthranilic Acid beta-glucuronidase | H2O + N-(2-Formyl-3-Chlorophenyl) Anthranilic Acid → D-glucuronate + H+ + Tolfenamic Acid 3 | cytosol | - | 1154836.3.1634_56.peg | -
Tolfenamic Acid M4A beta-glucuronidase | H2O + Tolfenamic Acid M4A → D-glucuronate + H+ + Tolfenamic Acid 1A | cytosol | - | 1154836.3.1634_56.peg | -
N-(2-Methyl-3- Chloro-4-Hydroxyphenyl)-Anthranilic Acid beta-glucuronidase | H2O + N-(2-Methyl-3- Chloro-4-Hydroxyphenyl)-Anthranilic Acid → D-glucuronate + H+ + Tolfenamic Acid 1A | cytosol | - | 1154836.3.1634_56.peg | -
Tolfenamic Acid M5A beta-glucuronidase | H2O + Tolfenamic Acid M5A → D-glucuronate + Tolfenamic Acid 1B | cytosol | - | 1154836.3.1634_56.peg | -
Tolfenamic Acid M5B beta-glucuronidase | H2O + Tolfenamic Acid M5B → D-glucuronate + N-(2-Methyl-3-Chloro-5-Hydroxyphenyl)-Anthranilic Acid | cytosol | - | 1154836.3.1634_56.peg | -
N-(2-Methyl-3-Chloro-5-Hydroxyphenyl)-Anthranilic Acid beta-glucuronidase | H2O + N-(2-Methyl-3-Chloro-5-Hydroxyphenyl)-Anthranilic Acid → D-glucuronate + H+ + Tolfenamic Acid 1B | cytosol | - | 1154836.3.1634_56.peg | -
N-(2-Carboxy-3-Chlorophenyl)-Anthranilic Acid beta-glucuronidase | H2O + N-(2-Carboxy-3-Chlorophenyl)-Anthranilic Acid → D-glucuronate + H+ + Tolfenamic Acid 4 | cytosol | - | 1154836.3.1634_56.peg | -
N-(2-Methyl-3-Chloro-4-Metoxyphenyl)-Anthranilic Acid beta-glucuronidase | H2O + N-(2-Methyl-3-Chloro-4-Metoxyphenyl)-Anthranilic Acid → D-glucuronate + H+ + Tolfenamic Acid 1X | cytosol | - | 1154836.3.1634_56.peg | -
Telmisartan Glucuronide beta-glucuronidase | H2O + Telmisartan Glucuronide → D-glucuronate + H+ + Telmisartan | cytosol | - | 1154836.3.1634_56.peg | -
Tolcapone N-Acetyl Amino Glucuronide beta-glucuronidase | H2O + Tolcapone N-Acetyl Amino Glucuronide → D-glucuronate + Tolcapone N-Acetyl Amino Metabolite | cytosol | - | 1154836.3.1634_56.peg | -
Tolcapone Amine Glucuronide beta-glucuronidase | H2O + Tolcapone Amine Glucuronide → D-glucuronate + Tolcapone Amine Derivative | cytosol | - | 1154836.3.1634_56.peg | -
Tolcapone 3-Beta-D-Glucuronide beta-glucuronidase | H2O + Tolcapone 3-Beta-D-Glucuronide → D-glucuronate + Tolcapone | cytosol | - | 1154836.3.1634_56.peg | -
Tempol 1-O-Glucuronide And 4-O-Glucoside beta-glucuronidase | H2O + Tempol 1-O-Glucuronide And 4-O-Glucoside → D-glucuronate + H+ + Tempol 4-O-Glucoside | cytosol | - | 1154836.3.1634_56.peg | -
Tempol 4-O-Glucuronide beta-glucuronidase | H2O + Tempol 4-O-Glucuronide → D-glucuronate + H+ + Tempol Hydroxylamine | cytosol | - | 1154836.3.1634_56.peg | -
thiomethyl-sulphoxide-acetaminophen-glucuronide beta-glucuronidase | H2O + thiomethyl-sulphoxide-acetaminophen-glucuronide → D-glucuronate + thiomethyl-sulphoxide-conjugate-acetaminophen | cytosol | - | 1154836.3.1634_56.peg | -
Eltrombopag M3 (Glucuronide Conjugate) beta-glucuronidase | 2 S-Adenosyl-L-homocysteine + Eltrombopag M3 (Glucuronide Conjugate) + 4 H+ + 2 NADH → 2 S-Adenosyl-L-methionine + D-glucuronate + 2 NAD+ + Sb-611855 (Intermediate Of M3) | cytosol | - | 1154836.3.1634_56.peg | -
glucuronide-conjugate of 3-methoxy-acetaminophen beta-glucuronidase | S-Adenosyl-L-methionine + glucuronide-conjugate of 3-methoxy-acetaminophen + H2O → 3-methoxy-acetaminophen + S-Adenosyl-L-homocysteine + D-glucuronate + H+ | cytosol | - | 1154836.3.1634_56.peg | -

Subsystem: Drug metabolism